AGORA2 Leuconostoc gelidum JB7: Reactions with no subsystem
Organism: Leuconostoc gelidum JB7
1 reaction.

1. biomass082
   0.0079397 10-Formyltetrahydrofolate + 0.0079397 2-Demethylmenaquinone 8 + 0.0079397 5-Methyltetrahydrofolate + 0.0079397 acyl carrier protein + 0.0018061 Peptidoglycan polymer (n subunits) + 0.0079397 Adenosylcobalamin + 0.0018061 Anteisoheptadecanoyllipoteichoic acid (n=24), linked, unsubstituted + 0.0018061 Anteisoheptadecanoyllipoteichoic acid (n=24), linked, N-acetyl-D-glucosamine + 0.0018061 Anteisoheptadecanoyllipoteichoic acid (n=24), linked, D-alanine substituted + 0.0018061 Anteisoheptadecanoyllipoteichoic acid (n=24), linked, glucose substituted + 0.26756 L-alanine + 0.0079397 S-Adenosyl-L-methionine + 0.1934 L-arginine + 0.14833 L-asparagine + 0.14833 L-aspartate + 41.2914 ATP + 0.0079397 calcium(2+) + 0.0079397 Chloride + 0.0085871 cardiolipin (tetraoctadecanoyl, n-C18:0) + 0.0085871 cardiolipin (14-methyl-hexadecanoyl, anteiso-C17) + 0.0085871 cardiolipin (15-methyl-hexadecanoyl, iso-C17) + 0.0079397 CoA + 0.0079397 Co2+ + 0.026124 CTP + 0.0079397 Cu2+ + 0.056954 L-cysteine + 0.017019 dATP + 0.0098577 dCTP + 0.0098577 dGTP + DNA replication + 0.017019 dTTP + 0.0079397 FAD + 0.0079397 Fe2+ + 0.0079397 Fe3+ + 0.26101 L-glutamine + 0.26101 L-glutamate + 0.40933 Glycine + 0.0018061 glycerol teichoic acid (n=45), linked, unsubstituted + 0.0018061 glycerol teichoic acid (n=45), linked, D-ala substituted + 0.0018061 glycerol teichoic acid (n=45), linked, glucose substituted + 0.0079397 Reduced glutathione + 0.042403 GTP + 41.257 H+ + 0.081948 L-histidine + 0.0018061 Isoheptadecanoyllipoteichoic acid (n=24), linked, unsubstituted + 0.0018061 Isoheptadecanoyllipoteichoic acid (n=24), linked, N-acetyl-D-glucosamine + 0.0018061 Isoheptadecanoyllipoteichoic acid (n=24), linked, D-alanine substituted + 0.0018061 Isoheptadecanoyllipoteichoic acid (n=24), linked, glucose substituted + 0.27043 L-isoleucine + 0.0079397 potassium + 0.34746 L-leucine + 0.3237 L-lysine + 0.1135 L-methionine + 0.0079397 magnesium + 0.0079397 Mn2+ + 0.0079397 Menaquinone 8 + 0.0079397 NAD+ + 0.0079397 NADP+ + 0.0085871 phosphatidylethanolamine (dioctadecanoyl, n-C18:0) + 0.0085871 Phosphatidylethanolamine (14-methyl-hexadecanoyl, anteiso-C17) + 0.0085871 Phosphatidylethanolamine (15-methyl-hexadecanoyl, iso-C17) + 0.0085871 Phosphatidylglycerol (dioctadecanoyl, n-C18:0) + 0.0085871 Phosphatidylglycerol (14-methyl-hexadecanoyl, anteiso-C17) + 0.0085871 Phosphatidylglycerol (15-methyl-hexadecanoyl, iso-C17) + 0.17619 L-phenylalanine + 0.0079397 Protoheme + 0.16103 L-proline + Protein biosynthesis + 0.0079397 Putrescine + 0.0079397 Pyridoxal 5-phosphate + 0.0079397 Ubiquinone-8 + 0.0079397 Riboflavin + RNA transcription + 0.21675 L-serine + 0.0079397 Siroheme + 0.0079397 sulfate + 0.0079397 Spermidine + 0.0018061 Stearoyllipoteichoic acid (n=24), linked, unsubstituted + 0.0018061 Stearoyllipoteichoic acid (n=24), linked, N-acetyl-D-glucosamine + 0.0018061 Stearoyllipoteichoic acid (n=24), linked, D-alanine substituted + 0.0018061 Stearoyllipoteichoic acid (n=24), linked, glucose substituted + 0.0018061 minor teichoic acid (acetylgalactosamine glucose phosphate, n=30) + 0.0079397 5,6,7,8-Tetrahydrofolate + 0.0079397 Thiamine diphosphate + 0.18684 L-threonine + 0.054496 L-tryptophan + 0.11104 L-tyrosine + 0.0018061 Undecaprenyl diphosphate + 0.028225 UTP + 0.30772 L-valine + 0.0079397 Zinc => 0.0072242 Peptidoglycan polymer (n-1 subunits) + 41.257 ADP + 0.0079397 apoprotein + Produced biomass + 0.0079397 Cobinamide + 0.0079397 5,6-Dimethylbenzimidazole + 45.354 H2O + 41.2491 phosphate + 0.1849 Diphosphate  (cytoplasm)